blankName (kaist-sbml/BtaSBML2964): Fatty acid activation (cytosolic)
Organism: Homo sapiens
67 reactions and 16 genes.

- AMP + butyryl-CoA + PPi <-> ATP + butyrate + CoA in the cytosol. Butanoate:CoA ligase (AMP-forming) (EC 6.2.1.2), encoded by ACSM1 or ACSM4 or ACSM5 or ACSM2B or ACSM3.
- AMP + pentanoyl-CoA + PPi <-> ATP + CoA + valeric acid in the cytosol. MAR00165 (EC 6.2.1.2), encoded by ACSM1 or ACSM4 or ACSM5 or ACSM2B or ACSM3.
- AMP + hexanoyl-CoA + PPi <-> ATP + CoA + hexanoic acid in the cytosol. MAR00168 (EC 6.2.1.2), encoded by ACSM1 or ACSM4 or ACSM5 or ACSM2B or ACSM3.
- AMP + heptanoyl-CoA + PPi <-> ATP + CoA + heptylic acid in the cytosol. MAR00171 (EC 6.2.1.2), encoded by ACSM1 or ACSM4 or ACSM5 or ACSM2B or ACSM3.
- AMP + octanoyl-CoA + PPi <-> ATP + CoA + octanoic acid in the cytosol. MAR00174 (EC 6.2.1.2), encoded by ACSM1 or ACSM4 or ACSM5 or ACSM2B or ACSM3.
- AMP + nonanoyl-CoA + PPi <-> ATP + CoA + nonanoic acid in the cytosol. MAR00177 (EC 6.2.1.2), encoded by ACSM1 or ACSM4 or ACSM5 or ACSM2B or ACSM3.
- AMP + decanoyl-CoA + PPi <-> ATP + CoA + decanoic acid in the cytosol. MAR00180 (EC 6.2.1.2), encoded by ACSM1 or ACSM4 or ACSM5 or ACSM2B or ACSM3.
- AMP + PPi + undecanoyl-CoA <-> ATP + CoA + undecylic acid in the cytosol. MAR00184 (EC 6.2.1.2), encoded by ACSM1 or ACSM4 or ACSM5 or ACSM2B or ACSM3.
- AMP + lauroyl-CoA + PPi <-> ATP + CoA + lauric acid in the cytosol. MAR00188 (EC 6.2.1.3), encoded by ACSL6 or ACSL4 or MEIKIN or ACSL3 or ACSBG2 or ACSL1 or ACSL5 or SLC27A2 or ACSBG1.
- AMP + PPi + tridecanoyl-CoA <-> ATP + CoA + tridecylic acid in the cytosol. MAR00192 (EC 6.2.1.3), encoded by ACSL6 or ACSL4 or MEIKIN or ACSL3 or ACSBG2 or ACSL1 or ACSL5 or SLC27A2 or ACSBG1.
- AMP + myristoyl-CoA + PPi <-> ATP + CoA + myristic acid in the cytosol. MAR00196 (EC 6.2.1.3), encoded by ACSL6 or ACSL4 or MEIKIN or ACSL3 or ACSBG2 or ACSL1 or ACSL5 or SLC27A2 or ACSBG1.
- (9E)-tetradecenoic acid + ATP + CoA <-> (9E)-tetradecenoyl-CoA + AMP + PPi in the cytosol. MAR00200 (EC 6.2.1.3), encoded by ACSL6 or ACSL4 or MEIKIN or ACSL3 or ACSBG2 or ACSL1 or ACSL5 or SLC27A2 or ACSBG1.
- (7Z)-tetradecenoic acid + ATP + CoA <-> (7Z)-tetradecenoyl-CoA + AMP + PPi in the cytosol. MAR00204 (EC 6.2.1.3), encoded by ACSL6 or ACSL4 or MEIKIN or ACSL3 or ACSBG2 or ACSL1 or ACSL5 or SLC27A2 or ACSBG1.
- 5-tetradecenoyl-CoA + AMP + PPi <-> ATP + CoA + physeteric acid in the cytosol. MAR00209 (EC 6.2.1.3), encoded by ACSL6 or ACSL4 or MEIKIN or ACSL3 or ACSBG2 or ACSL1 or ACSL5 or SLC27A2 or ACSBG1.
- AMP + pentadecanoyl-CoA + PPi <-> ATP + CoA + pentadecylic acid in the cytosol. MAR00213 (EC 6.2.1.3), encoded by ACSL6 or ACSL4 or MEIKIN or ACSL3 or ACSBG2 or ACSL1 or ACSL5 or SLC27A2 or ACSBG1.
- AMP + palmitoyl-CoA + PPi <-> ATP + CoA + palmitate in the cytosol. Palmitate:CoA ligase (AMP-forming) (EC 6.2.1.3), encoded by ACSL6 or ACSL4 or MEIKIN or ACSL3 or ACSBG2 or ACSL1 or ACSL5 or SLC27A2 or ACSBG1. PMID 8584017, 10548543, 17379924, 17681178, 10548543.
- AMP + palmitoleoyl-CoA + PPi <-> ATP + CoA + palmitolate in the cytosol. MAR00226 (EC 6.2.1.3), encoded by ACSL6 or ACSL4 or MEIKIN or ACSL3 or ACSBG2 or ACSL1 or ACSL5 or SLC27A2 or ACSBG1. PMID 8584017, 9784915, 10479480.
- 7-hexadecenoyl-CoA + AMP + PPi <-> 7-palmitoleic acid + ATP + CoA in the cytosol. MAR00233 (EC 6.2.1.3), encoded by ACSL6 or ACSL4 or MEIKIN or ACSL3 or ACSBG2 or ACSL1 or ACSL5 or SLC27A2 or ACSBG1.
- AMP + heptadecanoyl-CoA + PPi <-> ATP + CoA + margaric acid in the cytosol. MAR00237 (EC 6.2.1.3), encoded by ACSL6 or ACSL4 or MEIKIN or ACSL3 or ACSBG2 or ACSL1 or ACSL5 or SLC27A2 or ACSBG1.
- (10Z)-heptadecenoic acid + ATP + CoA <-> (10Z)-heptadecenoyl-CoA + AMP + PPi in the cytosol. MAR00241 (EC 6.2.1.3), encoded by ACSL6 or ACSL4 or MEIKIN or ACSL3 or ACSBG2 or ACSL1 or ACSL5 or SLC27A2 or ACSBG1.
- 9-heptadecenoyl-CoA + AMP + PPi <-> 9-heptadecylenic acid + ATP + CoA in the cytosol. MAR00245 (EC 6.2.1.3), encoded by ACSL6 or ACSL4 or MEIKIN or ACSL3 or ACSBG2 or ACSL1 or ACSL5 or SLC27A2 or ACSBG1.
- AMP + PPi + stearoyl-CoA <-> ATP + CoA + stearate in the cytosol. MAR00249 (EC 6.2.1.3), encoded by ACOT4 or ACSBG1 or ACSL6 or ACSL4 or MEIKIN or ACSL3 or ACSBG2 or ACSL1 or ACSL5 or SLC27A2 or ACOT2. PMID 8584017.
- (13Z)-octadecenoic acid + ATP + CoA <-> (13Z)-octadecenoyl-CoA + AMP + PPi in the cytosol. MAR00255 (EC 6.2.1.3), encoded by ACSL6 or ACSL4 or MEIKIN or ACSL3 or ACSBG2 or ACSL1 or ACSL5 or SLC27A2 or ACSBG1.
- (13Z)-octadecenoyl-CoA + AMP + PPi <-> (7Z)-octadecenoic acid + ATP + CoA in the cytosol. MAR00271 (EC 6.2.1.3), encoded by ACSL6 or ACSL4 or MEIKIN or ACSL3 or ACSBG2 or ACSL1 or ACSL5 or SLC27A2 or ACSBG1.
- AMP + cis-vaccenoyl-CoA + PPi <-> ATP + cis-vaccenic acid + CoA in the cytosol. MAR00259 (EC 6.2.1.3), encoded by ACSL6 or ACSL4 or MEIKIN or ACSL3 or ACSBG2 or ACSL1 or ACSL5 or SLC27A2 or ACSBG1.
- ATP + CoA + oleate -> AMP + oleoyl-CoA + PPi in the cytosol. MAR00263 (EC 6.2.1.3), encoded by ACSL6 or ACSL4 or MEIKIN or ACSL3 or ACSBG2 or ACSL1 or ACSL5 or SLC27A2 or ACSBG1. PMID 8584017.
- (9E)-octadecenoyl-CoA + AMP + PPi <-> ATP + CoA + elaidate in the cytosol. MAR00267 (EC 6.2.1.3), encoded by ACSL6 or ACSL4 or MEIKIN or ACSL3 or ACSBG2 or ACSL1 or ACSL5 or SLC27A2 or ACSBG1.
- (6Z,9Z)-octadecadienoic acid + ATP + CoA <-> (6Z,9Z)-octadecadienoyl-CoA + AMP + PPi in the cytosol. MAR00275 (EC 6.2.1.3), encoded by ACSL6 or ACSL4 or MEIKIN or ACSL3 or ACSBG2 or ACSL1 or ACSL5 or SLC27A2 or ACSBG1.
- AMP + nonadecanoyl-CoA + PPi <-> ATP + CoA + nonadecylic acid in the cytosol. MAR00279 (EC 6.2.1.3), encoded by ACSL6 or ACSL4 or MEIKIN or ACSL3 or ACSBG2 or ACSL1 or ACSL5 or SLC27A2 or ACSBG1.
- AMP + eicosanoyl-CoA + PPi <-> ATP + CoA + eicosanoate in the cytosol. MAR00283 (EC 6.2.1.3), encoded by ACSL6 or ACSL4 or MEIKIN or ACSL3 or ACSBG2 or ACSL1 or ACSL5 or SLC27A2 or ACSBG1.
- (13Z)-eicosenoic acid + ATP + CoA <-> (13Z)-eicosenoyl-CoA + AMP + PPi in the cytosol. MAR00289 (EC 6.2.1.3), encoded by ACSL6 or ACSL4 or MEIKIN or ACSL3 or ACSBG2 or ACSL1 or ACSL5 or SLC27A2 or ACSBG1.
- (11Z)-eicosenoyl-CoA + AMP + PPi <-> ATP + cis-gondoic acid + CoA in the cytosol. MAR00293 (EC 6.2.1.3), encoded by ACSL6 or ACSL4 or MEIKIN or ACSL3 or ACSBG2 or ACSL1 or ACSL5 or SLC27A2 or ACSBG1.
- 9-eicosenoic acid + ATP + CoA <-> 9-eicosenoyl-CoA + AMP + PPi in the cytosol. MAR00297 (EC 6.2.1.3), encoded by ACSL6 or ACSL4 or MEIKIN or ACSL3 or ACSBG2 or ACSL1 or ACSL5 or SLC27A2 or ACSBG1.
- (8Z,11Z)-eicosadienoyl-CoA + AMP + PPi <-> 8,11-eicosadienoic acid + ATP + CoA in the cytosol. MAR00301 (EC 6.2.1.3), encoded by ACSL6 or ACSL4 or MEIKIN or ACSL3 or ACSBG2 or ACSL1 or ACSL5 or SLC27A2 or ACSBG1.
- (5Z,8Z,11Z)-eicosatrienoyl-CoA + AMP + PPi <-> ATP + CoA + mead acid in the cytosol. MAR00305 (EC 6.2.1.3), encoded by ACSL6 or ACSL4 or MEIKIN or ACSL3 or ACSBG2 or ACSL1 or ACSL5 or SLC27A2 or ACSBG1.
- AMP + heneicosanoyl-CoA + PPi <-> ATP + CoA + henicosanoic acid in the cytosol. MAR00309 (EC 6.2.1.3), encoded by ACSL6 or ACSL4 or MEIKIN or ACSL3 or ACSBG2 or ACSL1 or ACSL5 or SLC27A2 or ACSBG1.
- AMP + docosanoyl-CoA + PPi <-> ATP + behenic acid + CoA in the cytosol. MAR00313 (EC 6.2.1.3), encoded by ACSL6 or ACSL4 or MEIKIN or ACSL3 or ACSBG2 or ACSL1 or ACSL5 or SLC27A2 or ACSBG1.
- (13Z)-docosenoyl-CoA + AMP + PPi <-> ATP + cis-erucic acid + CoA in the cytosol. MAR00319 (EC 6.2.1.3), encoded by ACSL6 or ACSL4 or MEIKIN or ACSL3 or ACSBG2 or ACSL1 or ACSL5 or SLC27A2 or ACSBG1.
- (11Z)-docosenoyl-CoA + AMP + PPi <-> ATP + cis-cetoleic acid + CoA in the cytosol. MAR00323 (EC 6.2.1.3), encoded by ACSL6 or ACSL4 or MEIKIN or ACSL3 or ACSBG2 or ACSL1 or ACSL5 or SLC27A2 or ACSBG1.
- AMP + PPi + tricosanoyl-CoA <-> ATP + CoA + tricosanoic acid in the cytosol. MAR00327 (EC 6.2.1.3), encoded by ACSL6 or ACSL4 or MEIKIN or ACSL3 or ACSBG2 or ACSL1 or ACSL5 or SLC27A2 or ACSBG1.
- AMP + PPi + tetracosanoyl-CoA <-> ATP + CoA + lignocerate in the cytosol. MAR00331 (EC 6.2.1.3), encoded by ACSL6 or ACSL4 or MEIKIN or ACSL3 or ACSBG2 or ACSL1 or ACSL5 or SLC27A2 or ACSBG1.
- (15Z)-tetracosenoyl-CoA + AMP + PPi <-> ATP + CoA + nervonic acid in the cytosol. MAR00337 (EC 6.2.1.3), encoded by ACSL6 or ACSL4 or MEIKIN or ACSL3 or ACSBG2 or ACSL1 or ACSL5 or SLC27A2 or ACSBG1.
- AMP + hexacosanoyl-CoA + PPi <-> ATP + cerotic acid + CoA in the cytosol. MAR00341 (EC 6.2.1.3), encoded by ACSL6 or ACSL4 or MEIKIN or ACSL3 or ACSBG2 or ACSL1 or ACSL5 or SLC27A2 or ACSBG1.
- AMP + hexacosenoyl-CoA + PPi <-> ATP + CoA + ximenic acid in the cytosol. MAR00345 (EC 6.2.1.3), encoded by ACSL6 or ACSL4 or MEIKIN or ACSL3 or ACSBG2 or ACSL1 or ACSL5 or SLC27A2 or ACSBG1.
- AMP + linolenoyl-CoA + PPi <-> ATP + CoA + linolenate in the cytosol. MAR00349 (EC 6.2.1.3), encoded by ACSL6 or ACSL4 or MEIKIN or ACSL3 or ACSBG2 or ACSL1 or ACSL5 or SLC27A2 or ACSBG1.
- (6Z,9Z,12Z,15Z)-octadecatetraenoyl-CoA + AMP + PPi <-> ATP + CoA + stearidonic acid in the cytosol. MAR00353 (EC 6.2.1.3), encoded by ACSL6 or ACSL4 or MEIKIN or ACSL3 or ACSBG2 or ACSL1 or ACSL5 or SLC27A2 or ACSBG1.
- (8Z,11Z,14Z,17Z)-eicosatetraenoyl-CoA + AMP + PPi <-> ATP + CoA + omega-3-arachidonic acid in the cytosol. MAR00357 (EC 6.2.1.3), encoded by ACSL6 or ACSL4 or MEIKIN or ACSL3 or ACSBG2 or ACSL1 or ACSL5 or SLC27A2 or ACSBG1.
- (5Z,8Z,11Z,14Z,17Z)-eicosapentaenoyl-CoA + AMP + PPi <-> ATP + CoA + EPA in the cytosol. MAR00361 (EC 6.2.1.3), encoded by ACSL6 or ACSL4 or MEIKIN or ACSL3 or ACSBG2 or ACSL1 or ACSL5 or SLC27A2 or ACSBG1. PMID 10479480, 9784915, 10479480, 9784915.
- (7Z,10Z,13Z,16Z,19Z)-docosapentaenoyl-CoA + AMP + PPi <-> ATP + CoA + DPA in the cytosol. MAR00365 (EC 6.2.1.3), encoded by ACSL6 or ACSL4 or MEIKIN or ACSL3 or ACSBG2 or ACSL1 or ACSL5 or SLC27A2 or ACSBG1.
- (9Z,12Z,15Z,18Z,21Z)-TPA + ATP + CoA <-> (9Z,12Z,15Z,18Z,21Z)-tetracosapentaenoyl-CoA + AMP + PPi in the cytosol. MAR00369 (EC 6.2.1.3), encoded by ACSL6 or ACSL4 or MEIKIN or ACSL3 or ACSBG2 or ACSL1 or ACSL5 or SLC27A2 or ACSBG1.
- (6Z,9Z,12Z,15Z,18Z,21Z)-THA + ATP + CoA <-> (6Z,9Z,12Z,15Z,18Z,21Z)-tetracosahexaenoyl-CoA + AMP + PPi in the cytosol. MAR00373 (EC 6.2.1.3), encoded by ACSL6 or ACSL4 or MEIKIN or ACSL3 or ACSBG2 or ACSL1 or ACSL5 or SLC27A2 or ACSBG1. PMID 9784915, 9784915.
- (4Z,7Z,10Z,13Z,16Z,19Z)-docosahexaenoyl-CoA + AMP + PPi <-> ATP + CoA + DHA in the cytosol. MAR00377 (EC 6.2.1.3), encoded by ACSL6 or ACSL4 or MEIKIN or ACSL3 or ACSBG2 or ACSL1 or ACSL5 or SLC27A2 or ACSBG1.
- (11Z,14Z,17Z)-eicosatrienoic acid + ATP + CoA <-> (11Z,14Z,17Z)-eicosatrienoyl-CoA + AMP + PPi in the cytosol. MAR00381 (EC 6.2.1.3), encoded by ACSL6 or ACSL4 or MEIKIN or ACSL3 or ACSBG2 or ACSL1 or ACSL5 or SLC27A2 or ACSBG1.
- 13,16,19-docosatrienoic acid + ATP + CoA <-> 13,16,19-docosatrienoyl-CoA + AMP + PPi in the cytosol. MAR00385 (EC 6.2.1.3), encoded by ACSL6 or ACSL4 or MEIKIN or ACSL3 or ACSBG2 or ACSL1 or ACSL5 or SLC27A2 or ACSBG1.
- 10,13,16,19-docosatetraenoic acid + ATP + CoA <-> 10,13,16,19-docosatetraenoyl-CoA + AMP + PPi in the cytosol. MAR00389 (EC 6.2.1.3), encoded by ACSL6 or ACSL4 or MEIKIN or ACSL3 or ACSBG2 or ACSL1 or ACSL5 or SLC27A2 or ACSBG1.
- 12,15,18,21-tetracosatetraenoic acid + ATP + CoA <-> 12,15,18,21-tetracosatetraenoyl-CoA + AMP + PPi in the cytosol. MAR00393 (EC 6.2.1.3), encoded by ACSL6 or ACSL4 or MEIKIN or ACSL3 or ACSBG2 or ACSL1 or ACSL5 or SLC27A2 or ACSBG1.
- AMP + linoleoyl-CoA + PPi <-> ATP + CoA + linoleate in the cytosol. MAR00397 (EC 6.2.1.3), encoded by ACSL6 or ACSL4 or MEIKIN or ACSL3 or ACSBG2 or ACSL1 or ACSL5 or SLC27A2 or ACSBG1. PMID 8584017.
- AMP + gamma-linolenoyl-CoA + PPi <-> ATP + CoA + gamma-linolenate in the cytosol. MAR00401 (EC 6.2.1.3), encoded by ACSL6 or ACSL4 or MEIKIN or ACSL3 or ACSBG2 or ACSL1 or ACSL5 or SLC27A2 or ACSBG1. PMID 8584017.
- AMP + dihomo-gamma-linolenoyl-CoA + PPi <-> ATP + CoA + dihomo-gamma-linolenate in the cytosol. MAR00405 (EC 6.2.1.3), encoded by ACSL6 or ACSL4 or MEIKIN or ACSL3 or ACSBG2 or ACSL1 or ACSL5 or SLC27A2 or ACSBG1.
- AMP + arachidonyl-CoA + PPi <-> arachidonate + ATP + CoA in the cytosol. Arachidonate:CoA ligase (AMP-forming) (EC 6.2.1.3), encoded by ACSL6 or ACSL4 or MEIKIN or ACSL3 or ACSBG2 or ACSL1 or ACSL5 or SLC27A2 or ACSBG1. PMID 8584017, 12525535, 11889465.
- (7Z,10Z,13Z,16Z)-docosatetraenoyl-CoA + AMP + PPi <-> adrenic acid + ATP + CoA in the cytosol. MAR00413 (EC 6.2.1.3), encoded by ACSL6 or ACSL4 or MEIKIN or ACSL3 or ACSBG2 or ACSL1 or ACSL5 or SLC27A2 or ACSBG1.
- (9Z,12Z,15Z,18Z)-TTA + ATP + CoA <-> (9Z,12Z,15Z,18Z)-tetracosatetraenoyl-CoA + AMP + PPi in the cytosol. MAR00417 (EC 6.2.1.3), encoded by ACSL6 or ACSL4 or MEIKIN or ACSL3 or ACSBG2 or ACSL1 or ACSL5 or SLC27A2 or ACSBG1.
- (6Z,9Z,12Z,15Z,18Z)-TPA + ATP + CoA <-> (6Z,9Z,12Z,15Z,18Z)-tetracosapentaenoyl-CoA + AMP + PPi in the cytosol. MAR00421 (EC 6.2.1.3), encoded by ACSL6 or ACSL4 or MEIKIN or ACSL3 or ACSBG2 or ACSL1 or ACSL5 or SLC27A2 or ACSBG1. PMID 10479480, 9784915, 10479480, 9784915.
- (4Z,7Z,10Z,13Z,16Z)-DPA + ATP + CoA <-> (4Z,7Z,10Z,13Z,16Z)-docosapentaenoyl-CoA + AMP + PPi in the cytosol. MAR00425 (EC 6.2.1.3), encoded by ACSL6 or ACSL4 or MEIKIN or ACSL3 or ACSBG2 or ACSL1 or ACSL5 or SLC27A2 or ACSBG1.
- (11Z,14Z)-eicosadienoic acid + ATP + CoA <-> (11Z,14Z)-eicosadienoyl-CoA + AMP + PPi in the cytosol. MAR00429 (EC 6.2.1.3), encoded by ACSL6 or ACSL4 or MEIKIN or ACSL3 or ACSBG2 or ACSL1 or ACSL5 or SLC27A2 or ACSBG1.
- (13Z,16Z)-docosadienoic acid + ATP + CoA <-> (13Z,16Z)-docosadienoyl-CoA + AMP + PPi in the cytosol. MAR00433 (EC 6.2.1.3), encoded by ACSL6 or ACSL4 or MEIKIN or ACSL3 or ACSBG2 or ACSL1 or ACSL5 or SLC27A2 or ACSBG1.
- 10,13,16-docosatrienoyl-CoA + AMP + PPi <-> 10,13,16-docosatriynoic acid + ATP + CoA in the cytosol. MAR00437 (EC 6.2.1.3), encoded by ACSL6 or ACSL4 or MEIKIN or ACSL3 or ACSBG2 or ACSL1 or ACSL5 or SLC27A2 or ACSBG1.

Genes: ACSM1, ACSM4, ACSM5, ACSM2B, ACSM3, ACSL6, ACSL4, MEIKIN, ACSL3, ACSBG2, ACSL1, ACSL5, SLC27A2, ACSBG1, ACOT4, ACOT2